Pathway: Degradation of aromatic compounds - Haliotis asinina (tropical abalone)
KEGG pathway hasi01220
Organism: Haliotis asinina (tropical abalone) (Eukaryotes > Animals > other Protostomes > Mollusks)
Derived from the reference map by orthology, which does not show that the pathway is active here.
Only part of this genome's gene assignments is listed here.
Class: Pathway map

Reactions:
  1-Hydroxymethylnaphthalene => 1-Naphthaldehyde. 1-Hydroxymethylnaphthalene + NAD+ <=> 1-Naphthaldehyde + NADH + H+ (R06917, EC 1.1.1.1). Catalysed by S-(hydroxymethyl)glutathione dehydrogenase / alcohol dehydrogenase: 137284814.
  (2-Naphthyl)methanol => 2-Naphthaldehyde. (2-Naphthyl)methanol + NAD+ <=> 2-Naphthaldehyde + NADH + H+ (R06927, EC 1.1.1.1). Catalysed by S-(hydroxymethyl)glutathione dehydrogenase / alcohol dehydrogenase: 137284814.
